AAA028K15Balanced (celawson87/reverseEcology): Respiratory Complex I
Organism: an organism or community that the file does not name
4 reactions and 20 genes.

1. NADH dehydrogenase (ubiquinone-8 & 3.5 protons) (rxn10122), EC 1.6.5.3
   4.5 H+ [cytoplasm] + NADH [cytoplasm] + Ubiquinone-8 [cytoplasm] ⇌ NAD [cytoplasm] + 3.5 H+ [extracellular] + Ubiquinol-8 [cytoplasm]
   Genes: AAA028K15_AnnotatedGenome.CDS.495 and AAA028K15_AnnotatedGenome.CDS.496 and AAA028K15_AnnotatedGenome.CDS.494 and AAA028K15_AnnotatedGenome.CDS.498 and AAA028K15_AnnotatedGenome.CDS.489 and (AAA028K15_AnnotatedGenome.CDS.506 or AAA028K15_AnnotatedGenome.CDS.492) and (AAA028K15_AnnotatedGenome.CDS.503 or AAA028K15_AnnotatedGenome.CDS.486) and AAA028K15_AnnotatedGenome.CDS.493 and AAA028K15_AnnotatedGenome.CDS.497 and AAA028K15_AnnotatedGenome.CDS.490 and AAA028K15_AnnotatedGenome.CDS.491 and (AAA028K15_AnnotatedGenome.CDS.487 or AAA028K15_AnnotatedGenome.CDS.504) and (AAA028K15_AnnotatedGenome.CDS.485 or AAA028K15_AnnotatedGenome.CDS.502) and (AAA028K15_AnnotatedGenome.CDS.488 or AAA028K15_AnnotatedGenome.CDS.505)

2. NADH dehydrogenase (demethylmenaquinone-8 & 0 protons) (rxn08976), EC 1.6.5.3
   H+ + NADH + 2-Demethylmenaquinone 8 → NAD + 2-Demethylmenaquinol 8  (cytoplasm)
   Genes: AAA028K15_AnnotatedGenome.CDS.541

3. NADH dehydrogenase (ubiquinone-8 ) (rxn08975), EC 1.6.5.3
   H+ + NADH + Ubiquinone-8 → NAD + Ubiquinol-8  (cytoplasm)
   Genes: AAA028K15_AnnotatedGenome.CDS.541

4. NADH dehydrogenase (menaquinone-8 & 0 protons) (rxn08971), EC 1.6.5.3
   H+ + NADH + Menaquinone 8 → NAD + Menaquinol 8  (cytoplasm)
   Genes: AAA028K15_AnnotatedGenome.CDS.541

Genes: AAA028K15_AnnotatedGenome.CDS.495, AAA028K15_AnnotatedGenome.CDS.496, AAA028K15_AnnotatedGenome.CDS.494, AAA028K15_AnnotatedGenome.CDS.498, AAA028K15_AnnotatedGenome.CDS.489, AAA028K15_AnnotatedGenome.CDS.506, AAA028K15_AnnotatedGenome.CDS.492, AAA028K15_AnnotatedGenome.CDS.503, AAA028K15_AnnotatedGenome.CDS.486, AAA028K15_AnnotatedGenome.CDS.493, AAA028K15_AnnotatedGenome.CDS.497, AAA028K15_AnnotatedGenome.CDS.490, AAA028K15_AnnotatedGenome.CDS.491, AAA028K15_AnnotatedGenome.CDS.487, AAA028K15_AnnotatedGenome.CDS.504, AAA028K15_AnnotatedGenome.CDS.485, AAA028K15_AnnotatedGenome.CDS.502, AAA028K15_AnnotatedGenome.CDS.488, AAA028K15_AnnotatedGenome.CDS.505, AAA028K15_AnnotatedGenome.CDS.541